Bacteroides fragilis YCH46 (ModelSEED/ProjectNotebooks): Valine, leucine and isoleucine biosynthesis
Organism: Bacteroides fragilis YCH46
9 reactions and 7 genes.
The model file names no subsystems; reactions are grouped by the subsystem or pathway that their identifiers have in BiGG, VMH, KEGG or MetaCyc, so a group may be only a fragment of its pathway.

1. 3-Carboxy-3-hydroxy-4-methylpentanoate 3-methyl-2-oxobutanoate-lyase (rxn00902), EC 2.3.3.13, 4.1.3.12
   H2O + 3-Methyl-2-oxobutanoate + Acetyl-CoA -> H+ + CoA + 2-Isopropylmalate  (cytosol)
   Genes: peg_2444 or peg_2387

2. 2-Isopropylmalate hydro-lyase (rxn02789), EC 4.2.1.33
   2-Isopropylmalate <-> H2O + 2-Isopropylmaleate  (cytosol)
   Genes: peg_2443 and peg_2442

3. 3-Isopropylmalate hydro-lyase (rxn02811), EC 4.2.1.33
   3-Isopropylmalate <-> H2O + 2-Isopropylmaleate  (cytosol)
   Genes: peg_2443 and peg_2442

4. (R)-2,3-Dihydroxy-3-methylpentanoate:NADP+ oxidoreductase (rxn03435), EC 1.1.1.86
   NADP + 2,3-Dihydroxy-3-methylvalerate <-> H+ + (R)-3-Hydroxy-3-methyl-2-oxopentanoate + NADPH  (cytosol)
   Genes: peg_3811

5. (S)-2-Aceto-2-hydroxybutanoate:NADP+ oxidoreductase (isomerizing) (rxn03436), EC 1.1.1.86, 5.4.99.3
   2-Aceto-2-hydroxybutanoate <-> (R)-3-Hydroxy-3-methyl-2-oxopentanoate  (cytosol)
   Genes: peg_3811

6. (R)-2,3-Dihydroxy-3-methylpentanoate hydro-lyase (rxn03437), EC 4.2.1.9
   2,3-Dihydroxy-3-methylvalerate -> H2O + 3MOP  (cytosol)
   Genes: peg_3816

7. 3-Isopropylmalate:NAD+ oxidoreductase (rxn03062), EC 1.1.1.85
   3-Isopropylmalate + NAD <-> 2-isopropyl-3-oxosuccinate + NADH + H+  (cytosol)
   Genes: peg_2386

8. 2-Oxo-4-methyl-3-carboxypentanoate decarboxylation (rxn01208)
   2-isopropyl-3-oxosuccinate + H+ -> 4MOP + CO2  (cytosol)
   Genes: none (spontaneous)

9. (R)-2,3-Dihydroxy-3-methylbutanoate:NADP+ oxidoreductase (rxn03068), EC 1.1.1.86
   NADP + 2,3-Dihydroxy-isovalerate <-> 2-Oxo-3-hydroxyisovalerate + H+ + NADPH  (cytosol)
   Genes: peg_3811

Genes: peg_2444, peg_2387, peg_3811, peg_3816, peg_2443, peg_2442, peg_2386